cyanophycin metabolism in Bacteroidales bacterium UBA5342
Subsystem of 1950623.0 (lanl/friendlyNets), a genome-scale metabolic model of Bacteroidales bacterium UBA5342. It holds 4 reactions and 2 genes.
The model file names no subsystems; reactions are grouped by the subsystem or pathway that their identifiers have in BiGG, VMH, KEGG or MetaCyc, so a group may be only a fragment of its pathway.

1. rxn46365_c0, EC 6.3.2.29
   [L-4-(L-arginin-2-N-yl)aspartate]3 + ATP + L-Aspartate <=> cyanophycin primer-L-aspartate + ADP + Phosphate + H+  (cytosol)
   Genes: MDA3822456.1

2. rxn46344_c0, EC 6.3.2.30
   ATP + L-Arginine + cyanophycin primer-L-aspartate <=> ADP + Phosphate + [L-4-(L-arginin-2-N-yl)aspartic acid]n  (cytosol)
   Genes: MDA3822456.1

3. CphA (ambiguous), EC 6.3.2.29
   [L-4-(L-arginin-2-N-yl)aspartic acid]n + ATP + L-Aspartate <=> Cyanophycin-aspartate + ADP + Phosphate  (cytosol)
   Genes: MDA3822456.1

4. rxn42177_c0, EC 3.4.15.6
   H2O + [L-4-(L-arginin-2-N-yl)aspartic acid]n <=> (2S)-2-{[(3S)-3-azaniumyl-3-carboxylatopropanoyl]amino}-5-{[azaniumyl(imino)methyl]amino}pentanoate  (cytosol)
   Genes: MDA3822455.1